One subsystem of SRR9220742.asm1 (Gibbons-Lab/2021_microbiome_course_data), a genome-scale metabolic model of an organism or community that the file does not name: 187 reactions and 104 genes (part 2 of 2).
The model file names no subsystems; reactions are grouped by the subsystem or pathway that their identifiers have in BiGG, VMH, KEGG or MetaCyc, so a group may be only a fragment of its pathway.

reaction | equation | compartment | EC | gene rule | PMID
Phosphatidylethanolamine transport via ABC system (n-C12:0, periplasm) | ATP [cytosol] + H2O [cytosol] + Phosphatidylethanolamine (didodecanoyl, n-C12:0) [cytosol] → ADP [cytosol] + H+ [cytosol] + Phosphatidylethanolamine (didodecanoyl, n-C12:0) [periplasm] + Phosphate [cytosol] | several | - | k141_14_13 or k141_14_14 | -
Phosphatidylethanolamine transport via ABC system (n-C14:0, periplasm) | ATP [cytosol] + H2O [cytosol] + Phosphatidylethanolamine (ditetradecanoyl, n-C14:0) [cytosol] → ADP [cytosol] + H+ [cytosol] + Phosphatidylethanolamine (ditetradecanoyl, n-C14:0) [periplasm] + Phosphate [cytosol] | several | - | k141_14_13 or k141_14_14 | -
Phosphatidylethanolamine transport via ABC system (n-C14:1, periplasm) | ATP [cytosol] + H2O [cytosol] + Phosphatidylethanolamine (ditetradec-7-enoyl, n-C14:1) [cytosol] → ADP [cytosol] + H+ [cytosol] + Phosphatidylethanolamine (ditetradec-7-enoyl, n-C14:1) [periplasm] + Phosphate [cytosol] | several | - | k141_14_13 or k141_14_14 | -
Phosphatidylethanolamine transport via ABC system (n-C16:0, periplasm) | ATP [cytosol] + H2O [cytosol] + Phosphatidylethanolamine (dihexadecanoyl, n-C16:0) [cytosol] → ADP [cytosol] + H+ [cytosol] + Phosphatidylethanolamine (dihexadecanoyl, n-C16:0) [periplasm] + Phosphate [cytosol] | several | - | k141_14_13 or k141_14_14 | -
Phosphatidylethanolamine transport via ABC system (n-C16:1, periplasm) | ATP [cytosol] + H2O [cytosol] + Phosphatidylethanolamine (dihexadec-9enoyl, n-C16:1) [cytosol] → ADP [cytosol] + H+ [cytosol] + Phosphatidylethanolamine (dihexadec-9enoyl, n-C16:1) [periplasm] + Phosphate [cytosol] | several | - | k141_14_13 or k141_14_14 | -
Phosphatidylethanolamine transport via ABC system (n-C18:0, periplasm) | ATP [cytosol] + H2O [cytosol] + Phosphatidylethanolamine (dioctadecanoyl, n-C18:0) [cytosol] → ADP [cytosol] + H+ [cytosol] + Phosphatidylethanolamine (dioctadecanoyl, n-C18:0) [periplasm] + Phosphate [cytosol] | several | - | k141_14_13 or k141_14_14 | -
Phosphatidylethanolamine transport via ABC system (n-C18:1, periplasm) | ATP [cytosol] + H2O [cytosol] + Phosphatidylethanolamine (dioctadec-11-enoyl, n-C18:1) [cytosol] → ADP [cytosol] + H+ [cytosol] + Phosphatidylethanolamine (dioctadec-11-enoyl, n-C18:1) [periplasm] + Phosphate [cytosol] | several | - | k141_14_13 or k141_14_14 | -
Phosphatidylglycerol transport via ABC system (n-C12:0, periplasm) | ATP [cytosol] + H2O [cytosol] + Phosphatidylglycerol (didodecanoyl, n-C12:0) [cytosol] → ADP [cytosol] + H+ [cytosol] + Phosphatidylglycerol (didodecanoyl, n-C12:0) [periplasm] + Phosphate [cytosol] | several | - | k141_14_13 or k141_14_14 | -
Phosphatidylglycerol transport via ABC system (n-C14:0, periplasm) | ATP [cytosol] + H2O [cytosol] + Phosphatidylglycerol (ditetradecanoyl, n-C14:0) [cytosol] → ADP [cytosol] + H+ [cytosol] + Phosphatidylglycerol (ditetradecanoyl, n-C14:0) [periplasm] + Phosphate [cytosol] | several | - | k141_14_13 or k141_14_14 | -
Phosphatidylglycerol transport via ABC system (n-C14:1, periplasm) | ATP [cytosol] + H2O [cytosol] + Phosphatidylglycerol (ditetradec-7-enoyl, n-C14:1) [cytosol] → ADP [cytosol] + H+ [cytosol] + Phosphatidylglycerol (ditetradec-7-enoyl, n-C14:1) [periplasm] + Phosphate [cytosol] | several | - | k141_14_13 or k141_14_14 | -
Phosphatidylglycerol transport via ABC system (n-C16:0, periplasm) | ATP [cytosol] + H2O [cytosol] + Phosphatidylglycerol (dihexadecanoyl, n-C16:0) [cytosol] → ADP [cytosol] + H+ [cytosol] + Phosphatidylglycerol (dihexadecanoyl, n-C16:0) [periplasm] + Phosphate [cytosol] | several | - | k141_14_13 or k141_14_14 | -
Phosphatidylglycerol transport via ABC system (n-C16:1, periplasm) | ATP [cytosol] + H2O [cytosol] + Phosphatidylglycerol (dihexadec-9-enoyl, n-C16:1) [cytosol] → ADP [cytosol] + H+ [cytosol] + Phosphatidylglycerol (dihexadec-9-enoyl, n-C16:1) [periplasm] + Phosphate [cytosol] | several | - | k141_14_13 or k141_14_14 | -
Phosphatidylglycerol transport via ABC system (n-C18:0, periplasm) | ATP [cytosol] + H2O [cytosol] + Phosphatidylglycerol (dioctadecanoyl, n-C18:0) [cytosol] → ADP [cytosol] + H+ [cytosol] + Phosphatidylglycerol (dioctadecanoyl, n-C18:0) [periplasm] + Phosphate [cytosol] | several | - | k141_14_13 or k141_14_14 | -
Phosphatidylglycerol transport via ABC system (n-C18:1, periplasm) | ATP [cytosol] + H2O [cytosol] + Phosphatidylglycerol (dioctadec-11-enoyl, n-C18:1) [cytosol] → ADP [cytosol] + H+ [cytosol] + Phosphatidylglycerol (dioctadec-11-enoyl, n-C18:1) [periplasm] + Phosphate [cytosol] | several | - | k141_14_13 or k141_14_14 | -
Phosphatidylglycerophosphate transport via ABC system (n-C12:0, periplasm) | ATP [cytosol] + H2O [cytosol] + Phosphatidylglycerophosphate (didodecanoyl, n-C12:0) [cytosol] → ADP [cytosol] + H+ [cytosol] + Phosphatidylglycerophosphate (didodecanoyl, n-C12:0) [periplasm] + Phosphate [cytosol] | several | - | k141_14_13 or k141_14_14 | -
Phosphatidylglycerophosphate transport via ABC system (n-C14:0, periplasm) | ATP [cytosol] + H2O [cytosol] + Phosphatidylglycerophosphate (ditetradecanoyl, n-C14:0) [cytosol] → ADP [cytosol] + H+ [cytosol] + Phosphatidylglycerophosphate (ditetradecanoyl, n-C14:0) [periplasm] + Phosphate [cytosol] | several | - | k141_14_13 or k141_14_14 | -
Phosphatidylglycerophosphate transport via ABC system (n-C14:1, periplasm) | ATP [cytosol] + H2O [cytosol] + Phosphatidylglycerophosphate (ditetradec-7-enoyl, n-C14:1) [cytosol] → ADP [cytosol] + H+ [cytosol] + Phosphatidylglycerophosphate (ditetradec-7-enoyl, n-C14:1) [periplasm] + Phosphate [cytosol] | several | - | k141_14_13 or k141_14_14 | -
Phosphatidylglycerophosphate transport via ABC system (n-C16:0, periplasm) | ATP [cytosol] + H2O [cytosol] + Phosphatidylglycerophosphate (dihexadecanoyl, n-C16:0) [cytosol] → ADP [cytosol] + H+ [cytosol] + Phosphatidylglycerophosphate (dihexadecanoyl, n-C16:0) [periplasm] + Phosphate [cytosol] | several | - | k141_14_13 or k141_14_14 | -
Phosphatidylglycerophosphate transport via ABC system (n-C16:1, periplasm) | ATP [cytosol] + H2O [cytosol] + Phosphatidylglycerophosphate (dihexadec-9-enoyl, n-C16:1) [cytosol] → ADP [cytosol] + H+ [cytosol] + Phosphatidylglycerophosphate (dihexadec-9-enoyl, n-C16:1) [periplasm] + Phosphate [cytosol] | several | - | k141_14_13 or k141_14_14 | -
Phosphatidylglycerophosphate transport via ABC system (n-C18:0, periplasm) | ATP [cytosol] + H2O [cytosol] + Phosphatidylglycerophosphate (dioctadecanoyl, n-C18:0) [cytosol] → ADP [cytosol] + H+ [cytosol] + Phosphatidylglycerophosphate (dioctadecanoyl, n-C18:0) [periplasm] + Phosphate [cytosol] | several | - | k141_14_13 or k141_14_14 | -
Phosphatidylglycerophosphate transport via ABC system (n-C18:1, periplasm) | ATP [cytosol] + H2O [cytosol] + Phosphatidylglycerophosphate (dioctadec-11-enoyl, n-C18:1) [cytosol] → ADP [cytosol] + H+ [cytosol] + Phosphatidylglycerophosphate (dioctadec-11-enoyl, n-C18:1) [periplasm] + Phosphate [cytosol] | several | - | k141_14_13 or k141_14_14 | -
Na+/Propionate symporter (periplasm) | Sodium [periplasm] + Propionate (n-C3:0) [periplasm] → Sodium [cytosol] + Propionate (n-C3:0) [cytosol] | several | - | k141_19_485 | -
L-proline transport via ABC system (periplasm) | ATP [cytosol] + H2O [cytosol] + L-Proline [periplasm] → ADP [cytosol] + H+ [cytosol] + Phosphate [cytosol] + L-Proline [cytosol] | several | - | k141_23_545 or k141_23_555 or k141_31_27 or (k141_12_10 and k141_31_27) or (k141_19_7 and k141_23_464 and k141_23_560) or (k141_19_440 and k141_19_441 and k141_19_442 and k141_19_443 and k141_19_444) | -
L-proline reversible transport via proton symport (periplasm) | H+ [periplasm] + L-Proline [periplasm] → H+ [cytosol] + L-Proline [cytosol] | several | - | k141_19_417 or k141_23_471 | -
Na+/Proline-L symporter (periplasm) | Sodium [periplasm] + L-Proline [periplasm] → Sodium [cytosol] + L-Proline [cytosol] | several | - | k141_19_485 | -
Putrescine transport via ABC system (periplasm) | ATP [cytosol] + H2O [cytosol] + Putrescine [periplasm] → ADP [cytosol] + H+ [cytosol] + Phosphate [cytosol] + Putrescine [cytosol] | several | 3.6.3.31 | k141_19_283 or k141_19_514 or (k141_19_512 and k141_19_513) or (k141_19_512 and k141_19_514) or (k141_19_422 and k141_19_512 and k141_19_514) or (k141_19_512 and k141_19_513 and k141_19_514) or (k141_19_512 and k141_19_513 and k141_31_183) or (k141_19_512 and k141_19_514 and k141_25_2) | -
Putrescine transport in via proton symport | H+ [periplasm] + Putrescine [periplasm] → H+ [cytosol] + Putrescine [cytosol] | several | - | k141_23_570 | -
Quinate transport (periplasm) | Quinate [periplasm] ⇌ Quinate [cytosol] | several | - | - | -
Quinateproton symport transport | H+ [periplasm] + Quinate [periplasm] → H+ [cytosol] + Quinate [cytosol] | several | - | k141_23_471 | -
R 3 Hydroxy acid transport diffusion C101   periplasm | 3 Hydroxy 4Z decenic acid [periplasm] ⇌ 3 Hydroxy 4Z decenic acid [cytosol] | several | - | - | -
R 3 Hydroxy acid transport diffusion C120   periplasm | 3 Hydroxydodecanoic acid [periplasm] ⇌ 3 Hydroxydodecanoic acid [cytosol] | several | - | - | -
R 3 Hydroxy acid transport diffusion C121d6   periplasm | 3 Hydroxydodecanoic 6 en acid [periplasm] ⇌ 3 Hydroxydodecanoic 6 en acid [cytosol] | several | - | - | -
R 3 Hydroxy acid transport diffusion C140   periplasm | 3 Hydroxytetradecanoic acid [periplasm] ⇌ 3 Hydroxytetradecanoic acid [cytosol] | several | - | - | -
R 3 Hydroxy acid transport diffusion C142   periplasm | 3 hydroxy 5Z 8Z tetradecedienic acid [periplasm] ⇌ 3 hydroxy 5Z 8Z tetradecedienic acid [cytosol] | several | - | - | -
R 3 Hydroxy acid transport diffusion C50   periplasm | 3 Hydroxypentanoic acid [periplasm] ⇌ 3 Hydroxypentanoic acid [cytosol] | several | - | - | -
R 3 Hydroxy acid transport diffusion C60   periplasm | 3 hydroxyhexanoic acid [periplasm] ⇌ 3 hydroxyhexanoic acid [cytosol] | several | - | - | -
R 3 Hydroxy acid transport diffusion C80   periplasm | 3 hydroxyoctanoic acid [periplasm] ⇌ 3 hydroxyoctanoic acid [cytosol] | several | - | - | -
R 3 Hydroxy acid transport diffusion C90   periplasm | 3 hydroxynonanoic acid [periplasm] ⇌ 3 hydroxynonanoic acid [cytosol] | several | - | - | -
R 3 Hydroxyphenyl acid transport diffusion C100   periplasm | 3 Hydroxy 10 phenyldecanoic acid [periplasm] ⇌ 3 Hydroxy 10 phenyldecanoic acid [cytosol] | several | - | - | -
R 3 Hydroxyphenyl acid transport diffusion C40   periplasm | 3 Hydroxyphenylbutanoic acid [periplasm] ⇌ 3 Hydroxyphenylbutanoic acid [cytosol] | several | - | - | -
R 3 Hydroxyphenyl acid transport diffusion C60   periplasm | 3 Hydroxy 6 phenylhexanoic acid [periplasm] ⇌ 3 Hydroxy 6 phenylhexanoic acid [cytosol] | several | - | - | -
R 3 Hydroxyphenyl acid transport diffusion C90   periplasm | 3 Hydroxy 9 phenylnonanoic acid [periplasm] ⇌ 3 Hydroxy 9 phenylnonanoic acid [cytosol] | several | - | - | -
D-ribose transport via ABC system (periplasm) | ATP [cytosol] + H2O [cytosol] + D-Ribose [periplasm] → ADP [cytosol] + H+ [cytosol] + Phosphate [cytosol] + D-Ribose [cytosol] | several | 3.6.3.17 | k141_31_20 or k141_31_33 or (k141_22_19 and k141_23_35) or (k141_22_19 and k141_31_33) | -
Salmochelin S4 transport via ABC system periplasm | ATP [cytosol] + H2O [cytosol] + Salmochelin-S4 [cytosol] → ADP [cytosol] + H+ [cytosol] + Phosphate [cytosol] + Salmochelin-S4 [periplasm] | several | - | k141_14_14 | -
L-serine via sodium symport (periplasm) | Sodium [periplasm] + L-Serine [periplasm] → Sodium [cytosol] + L-Serine [cytosol] | several | - | k141_19_3 | -
Shikimate transport in via proton symport (periplasm) | H+ [periplasm] + Shikimate [periplasm] → H+ [cytosol] + Shikimate [cytosol] | several | - | k141_19_431 or k141_23_471 | -
Sulfite transport via ABC system (periplasm) | ATP [cytosol] + H2O [cytosol] + Sulfite [periplasm] → ADP [cytosol] + H+ [cytosol] + Phosphate [cytosol] + Sulfite [cytosol] | several | - | k141_15_37 or (k141_19_283 and k141_19_513 and k141_22_30) | -
Sucrose transport via PEP:Pyr  (periplasm) | Phosphoenolpyruvate [cytosol] + Sucrose [periplasm] → Pyruvate [cytosol] + Sucrose 6-phosphate [cytosol] | several | - | k141_19_307 | -
L-threonine transport via ABC system (periplasm) | ATP [cytosol] + H2O [cytosol] + L-Threonine [periplasm] → ADP [cytosol] + H+ [cytosol] + Phosphate [cytosol] + L-Threonine [cytosol] | several | - | k141_19_29 and k141_19_30 and k141_19_31 and k141_19_32 | -
L-threonine  via sodium symport (periplasm) | Sodium [periplasm] + L-Threonine [periplasm] → Sodium [cytosol] + L-Threonine [cytosol] | several | - | k141_19_3 | -
Trinitrotoluene transport via diffusion  periplasm to cytosol  irreversible | 2 4 6 Trinitrotoluene [periplasm] → 2 4 6 Trinitrotoluene [cytosol] | several | - | - | -
Uric acid transporter | H+ [periplasm] + Urate [periplasm] → H+ [cytosol] + Urate [cytosol] | several | - | k141_23_331 | -
Urea transport via facilitate diffusion (periplasm) | Urea [periplasm] ⇌ Urea [cytosol] | several | - | k141_29_65 | -
Uridine transport in via proton symport (periplasm) | H+ [periplasm] + Uridine [periplasm] → H+ [cytosol] + Uridine [cytosol] | several | - | - | -
L-valine transport via ABC system (periplasm) | ATP [cytosol] + H2O [cytosol] + L-Valine [periplasm] → ADP [cytosol] + H+ [cytosol] + Phosphate [cytosol] + L-Valine [cytosol] | several | - | (k141_19_7 and k141_23_464 and k141_23_560) or (k141_19_29 and k141_19_30 and k141_19_31 and k141_19_32) | -
Xanthine transport in via proton symport (periplasm) | H+ [periplasm] + Xanthine [periplasm] → H+ [cytosol] + Xanthine [cytosol] | several | - | k141_23_331 or k141_23_420 | -
Xanthine reversible transport (periplasm) | Xanthine [periplasm] ⇌ Xanthine [cytosol] | several | - | - | -
4-hydroxybenzoate transport out via antiporter | 4-Hydroxybenzoate [cytosol] + H+ [periplasm] → 4-Hydroxybenzoate [periplasm] + H+ [cytosol] | several | - | - | -
UHBZ1t LPAREN pp RPAREN | 4-Hydroxybenzoate [periplasm] + H+ [periplasm] → 4-Hydroxybenzoate [cytosol] + H+ [cytosol] | several | - | k141_31_130 | -
Autoinducer-2 ABC transporter | ATP [cytosol] + H2O [cytosol] + (2R,4S)-2-methyl-2,3,3,4-tetrahydroxytetrahydrofuran [periplasm] → ADP [cytosol] + H+ [cytosol] + (2R,4S)-2-methyl-2,3,3,4-tetrahydroxytetrahydrofuran [cytosol] + Phosphate [cytosol] | several | - | k141_31_33 | -
Quorum signal AI-2 exporter | (2R,4S)-2-methyl-2,3,3,4-tetrahydroxytetrahydrofuran [cytosol] → (2R,4S)-2-methyl-2,3,3,4-tetrahydroxytetrahydrofuran [periplasm] | several | - | - | -
Cadmium (Cd+2) transport out via proton antiport (periplasm) | Cadmium [cytosol] + H+ [periplasm] + Potassium [periplasm] → Cadmium [periplasm] + H+ [cytosol] + Potassium [cytosol] | several | - | k141_31_174 | -
Ammonium transport out via K+ antiport (periplasm) | Potassium [cytosol] + Ammonium [periplasm] → Potassium [periplasm] + Ammonium [cytosol] | several | - | k141_19_368 | -
Cobalt transport out via proton antiporter (periplasm) | Co2+ [cytosol] + H+ [periplasm] + Potassium [periplasm] → Co2+ [periplasm] + H+ [cytosol] + Potassium [cytosol] | several | - | k141_31_174 | -
H+/K+ gastric/non-gastric P-ATPase and ABC ATPase (periplasm) | ATP [cytosol] + H2O [cytosol] + Potassium [periplasm] → ADP [cytosol] + H+ [periplasm] + Potassium [cytosol] + Phosphate [cytosol] | several | 3.6.3.10, 3.6.3.12 | k141_19_376 and k141_19_377 and k141_19_378 | -
Nickel transport out via antiport (periplasm) | H+ [periplasm] + Potassium [periplasm] + Nickel [cytosol] → H+ [cytosol] + Potassium [cytosol] + Nickel [periplasm] | several | - | k141_31_174 | -
Zinc transport out via antiport (periplasm) | H+ [periplasm] + Potassium [periplasm] + Zinc [cytosol] → H+ [cytosol] + Potassium [cytosol] + Zinc [periplasm] | several | - | k141_31_174 | -
Chromate transport via ABC system (periplasm) | ATP [cytosol] + Chromate [periplasm] + H2O [cytosol] → ADP [cytosol] + Chromate [cytosol] + H+ [cytosol] + Phosphate [cytosol] | several | - | k141_15_37 or (k141_19_283 and k141_19_513 and k141_22_30) | -
Chromate transport out via proton antiport (cytoplasm to periplasm) | Chromate [cytosol] + H+ [periplasm] → Chromate [periplasm] + H+ [cytosol] | several | - | - | -
L-cysteine export via ABC system (cytoplasm to periplasm) | ATP [cytosol] + L-Cysteine [cytosol] + H2O [cytosol] → ADP [cytosol] + L-Cysteine [periplasm] + H+ [cytosol] + Phosphate [cytosol] | several | 3.6.3.21 | k141_29_3 or (k141_23_326 and k141_29_3) | -
L-cysteine uptake via ABC system (periplasm) | ATP [cytosol] + L-Cysteine [periplasm] + H2O [cytosol] → ADP [cytosol] + L-Cysteine [cytosol] + H+ [cytosol] + Phosphate [cytosol] | several | 3.6.3.21 | k141_23_355 and k141_23_356 and k141_23_357 | -
Glycine betaine transport via ABC system (periplasm) | ATP [cytosol] + Glycine betaine [periplasm] + H2O [cytosol] → ADP [cytosol] + Glycine betaine [cytosol] + H+ [cytosol] + Phosphate [cytosol] | several | - | k141_19_14 or k141_23_555 | -
Glycine betaine transport via proton antiport (periplasm) | Glycine betaine [cytosol] + H+ [periplasm] → Glycine betaine [periplasm] + H+ [cytosol] | several | - | - | -
Glycine betaine transport via proton symport (periplasm) | Glycine betaine [periplasm] + H+ [periplasm] → Glycine betaine [cytosol] + H+ [cytosol] | several | - | k141_23_471 | -
Glycine transport in via proton symport (periplasm) | Glycine [periplasm] + H+ [periplasm] → Glycine [cytosol] + H+ [cytosol] | several | - | k141_19_409 | -
Glycine transport via facillitated diffusion | Glycine [cytosol] ⇌ Glycine [periplasm] | several | - | k141_29_65 | -
Glutathione export via ABC system (cytoplasm to periplasm) | ATP [cytosol] + Reduced glutathione [cytosol] + H2O [cytosol] → ADP [cytosol] + Reduced glutathione [periplasm] + H+ [cytosol] + Phosphate [cytosol] | several | - | k141_14_13 or k141_29_3 or (k141_23_326 and k141_29_3) | -
Reduced glutathione via ABC system (periplasm) | ATP [cytosol] + Reduced glutathione [periplasm] + H2O [cytosol] → ADP [cytosol] + Reduced glutathione [cytosol] + H+ [cytosol] + Phosphate [cytosol] | several | - | (k141_31_121 and k141_31_122 and k141_31_149) or (k141_31_121 and k141_31_122 and k141_31_123 and k141_31_149) | -
Lactose transport via proton aniport (periplasm) | H+ [periplasm] + Lactose [cytosol] → H+ [cytosol] + Lactose [periplasm] | several | - | k141_23_457 or k141_31_184 | -
Lactose transport via proton symport (periplasm) | H+ [periplasm] + Lactose [periplasm] → H+ [cytosol] + Lactose [cytosol] | several | - | k141_31_220 | -
L-lysine transport via ABC system (periplasm) | ATP [cytosol] + H2O [cytosol] + L-Lysine [periplasm] → ADP [cytosol] + H+ [cytosol] + L-Lysine [cytosol] + Phosphate [cytosol] | several | 3.6.3.21 | k141_23_416 or k141_23_461 or (k141_19_6 and k141_19_7) or (k141_23_355 and k141_23_464) or (k141_23_465 and k141_23_466) or (k141_19_6 and k141_19_8 and k141_23_461) or (k141_19_6 and k141_23_355 and k141_23_461) or (k141_23_355 and k141_23_461 and k141_23_465 and k141_23_558) | -
L-lysine transport out via proton antiport (cytoplasm to periplasm) | H+ [periplasm] + L-Lysine [cytosol] → H+ [cytosol] + L-Lysine [periplasm] | several | - | - | -
L-lysine transport in via proton symport (periplasm) | H+ [periplasm] + L-Lysine [periplasm] → H+ [cytosol] + L-Lysine [cytosol] | several | - | k141_29_14 | -
Melibiose transport in via symport (periplasm) | H+ [periplasm] + Melibiose [periplasm] → H+ [cytosol] + Melibiose [cytosol] | several | - | k141_21_42 | -
Melibiose transport in via antiport (periplasm) | H+ [periplasm] + Melibiose [cytosol] → H+ [cytosol] + Melibiose [periplasm] | several | - | k141_23_457 or k141_31_184 | -
L-phenylalanine reversible transport via proton symport (periplasm) | H+ [periplasm] + L-Phenylalanine [periplasm] → H+ [cytosol] + L-Phenylalanine [cytosol] | several | - | k141_19_417 or k141_19_452 | -
L-phenylalanine transport out (periplasm) | L-Phenylalanine [cytosol] → L-Phenylalanine [periplasm] | several | - | k141_19_452 | -
Spermidine transport via ABC system (periplasm) | ATP [cytosol] + H2O [cytosol] + Spermidine [periplasm] → ADP [cytosol] + H+ [cytosol] + Phosphate [cytosol] + Spermidine [cytosol] | several | 3.6.3.31 | k141_19_283 or k141_19_514 or (k141_19_422 and k141_19_512 and k141_19_514) or (k141_19_512 and k141_19_514 and k141_25_2) | -
Spermidine transport out via proton antiport (periplasm) | H+ [periplasm] + Spermidine [cytosol] → H+ [cytosol] + Spermidine [periplasm] | several | - | - | -
L-tryptophan reversible transport via proton symport (periplasm) | H+ [periplasm] + L-Tryptophan [periplasm] → H+ [cytosol] + L-Tryptophan [cytosol] | several | - | k141_19_417 or k141_19_452 | -
L-tryptophan transport out (periplasm) | L-Tryptophan [cytosol] → L-Tryptophan [periplasm] | several | - | k141_19_452 | -
L-tyrosine reversible transport via proton symport (periplasm) | H+ [periplasm] + L-Tyrosine [periplasm] → H+ [cytosol] + L-Tyrosine [cytosol] | several | - | k141_19_417 or k141_19_452 | -
L-tyrosine transport out (periplasm) | L-Tyrosine [cytosol] → L-Tyrosine [periplasm] | several | - | k141_19_452 | -
Uracil transport in via proton symport (periplasm) | H+ [periplasm] + Uracil [periplasm] → H+ [cytosol] + Uracil [cytosol] | several | - | k141_23_331 or k141_23_420 | -
Uracil export via facillitated diffusion (periplasm) | Uracil [cytosol] → Uracil [periplasm] | several | - | - | -

Subsystem: Transport, Inner Membrane